Pseudomonas_aeruginosa_M74707_SEED_model (liaochen1988/Source_code_for_Pseudomonas_Metabolomics_Paper): Exchange and demand reactions
Organism: Pseudomonas aeruginosa
93 reactions.

Boundary reactions, extracellular_0, both ways: H+; Fumarate; Urea; Succinate; L-methionine R-oxide; Pb; Glycine; PPi; Salicin; L-Proline; Na+; Cd2+; Cbl; L-Lysine; Cadaverine; GLUM; D-Fructose; H2O; L-Glutamate; Ubiquinone-8; Ubiquinol-8; Cu2+; Glycerol-3-phosphate; D-Mannitol; (R)-3-Hydroxybutanoate; NH3; L-Arginine; Ornithine; hexanesulfonate; Malonate; Maltose; Nicotinamide ribonucleotide; Glycerol; GABA; L-Methionine; Zn2+; Palmitate; L-Histidine; Sucrose; ethanesulfonate; Dulcose; Taurine; D-Serine; Spermidine; L-Serine; D-Methionine; N-Acetyl-D-glucosamine; L-Alanine; Ursin; Putrescine; XAN; Allantoin; Sorbitol; D-Alanine; Cytosine; Mg; K+; D-Mannose; Thiamin; L-Lactate; Isethionate; butanesulfonate; Phosphate; L-Tryptophan; Sulfate; fe3; Myristic acid; Mn2+; Co2+; L-Methionine S-oxide; Hg2+; Aminoethanol; L-Cysteate; D-Glucose; MOPS; TRHL; HYXN; Sulfoacetate; H2S2O3; L-Tyrosine; O2; Choline; methanesulfonate; Uracil; ocdca; L-Phenylalanine; L-Malate; CO2; Cl-; Ca2+; 4-Hydroxy-benzylalcohol.

Boundary reactions, cytosol_0, both ways: glycogen(n-1); Biomass.